AGORA2 Staphylococcus aureus subsp aureus M013: Folate metabolism
Organism: Staphylococcus aureus subsp aureus M013
24 reactions and 18 genes.

1. 4-amino-4-deoxychorismate synthase, EC 2.6.1.85
   chorismate + L-glutamine → 4-amino-4-deoxychorismate + L-glutamate  (cytosol)
   Genes: 1118959.3.679_21.peg or 1118959.3.680_22.peg

2. 4-aminobenzoate synthase, EC 4.1.3.38
   4-amino-4-deoxychorismate → 4-Aminobenzoate + H+ + Pyruvate  (cytosol)
   Genes: 1118959.3.681.peg

3. dihydropteroate synthase, EC 2.5.1.15
   2-Amino-4-hydroxy-6-hydroxymethyl-7,8-dihydropteridine + 4-Aminobenzoate → Dihydropteroate + H2O  (cytosol)
   Genes: M013TW_RS02475

4. dihydrofolate synthase, EC 6.3.2.12
   ATP + Dihydropteroate + L-glutamate → ADP + 7,8-Dihydrofolate + H+ + phosphate  (cytosol)
   Genes: 1118959.3.1636_11_19.peg

5. dihydrofolate reductase, EC 1.5.1.3
   7,8-Dihydrofolate + NADP+ ⇌ Folate + NADPH  (cytosol)
   Genes: M013TW_RS07045

6. Dihydrofolate Reductase, EC 1.5.1.3
   7,8-Dihydrofolate + H+ + NADPH ⇌ NADP+ + 5,6,7,8-Tetrahydrofolate  (cytosol)
   Genes: 1118959.3.1339_12.peg

7. TetrahydrofolateL-glutamate gamma-ligase (ADP-forming), EC 6.3.2.17
   ATP + L-glutamate + 5,6,7,8-Tetrahydrofolate → ADP + H+ + phosphate + Tetrahydrofolyl-[Glu](2)  (cytosol)
   Genes: 1118959.3.1636_11_19.peg

8. Formate-Tetrahydrofolate Ligase, EC 6.3.2.17
   ATP + Formate + 5,6,7,8-Tetrahydrofolate → 10-Formyltetrahydrofolate + ADP + phosphate  (cytosol)
   Genes: M013TW_RS08960

9. Folylpolyglutamate Synthetase (10Fthf), EC 6.3.2.17
   10-Formyltetrahydrofolate + ATP + 4 L-glutamate → 10-formyltetrahydrofolate-[Glu](5) + ADP + 3 H2O + H+ + phosphate  (cytosol)
   Genes: M013TW_RS08570 and M013TW_RS08570

10. Methenyltetrahydrofolate Cyclohydrolase, EC 3.5.4.9
   H2O + 5,10-Methenyltetrahydrofolate ⇌ 10-Formyltetrahydrofolate + H+  (cytosol)
   Genes: M013TW_RS08960 or (M013TW_RS05080 and M013TW_RS05080)

11. dihydropteroate synthase, EC 2.5.1.15
   2-Amino-4-hydroxy-6-hydroxymethyl-7,8-dihydropteridine diphosphate + 4-Aminobenzoate → Dihydropteroate + Diphosphate  (cytosol)
   Genes: 1118959.3.478.peg

12. alkaline phosphatase (Dihydroneopterin), EC 3.1.3.1
   7,8-dihydroneopterin 3-triphosphate(4-) + 3 H2O → Dihydroneopterin + 2 H+ + 3 phosphate  (cytosol)
   Genes: M013TW_RS13545

13. dihydroneopterin aldolase, EC 4.1.2.25
   Dihydroneopterin → 2-Amino-4-hydroxy-6-hydroxymethyl-7,8-dihydropteridine + glycolaldehyde  (cytosol)
   Genes: 1118959.3.479_7.peg

14. 2-amino-4-hydroxy-6-hydroxymethyldihydropteridine diphosphokinase, EC 2.7.6.3
   2-Amino-4-hydroxy-6-hydroxymethyl-7,8-dihydropteridine + ATP → 2-Amino-4-hydroxy-6-hydroxymethyl-7,8-dihydropteridine diphosphate + AMP + H+  (cytosol)
   Genes: 1118959.3.480.peg

15. Meso-diaminopimelate D-dehydrogenase, EC 1.4.1.16
   meso-2,6-Diaminoheptanedioate + H2O + NADP+ ⇌ H+ + L-2-Amino-6-oxopimelate + NADPH + Ammonium  (cytosol)
   Genes: 1118959.3.1312.peg

16. Dihydroneopterin triphosphate pyrophosphatase, EC 3.6.1.-
   7,8-dihydroneopterin 3-triphosphate(4-) + H2O → Dihydroneopterin monophosphate + H+ + Diphosphate  (cytosol)

17. Dihydroneopterin monophosphate dephosphorylase, EC 3.6.1.-
   Dihydroneopterin monophosphate + H2O → Dihydroneopterin + phosphate  (cytosol)

18. 5-Formethyltetrahydrofolate Cyclo-Ligase, EC 6.3.3.2
   5-formyltetrahydrofolate(2-) + ATP → ADP + 5,10-Methenyltetrahydrofolate + phosphate  (cytosol)
   Genes: M013TW_RS08030

19. Methylenetetrahydrofolate Dehydrogenase (NADP), EC 1.5.1.5
   5,10-Methylenetetrahydrofolate + NADP+ ⇌ 5,10-Methenyltetrahydrofolate + NADPH  (cytosol)
   Genes: M013TW_RS05080 and M013TW_RS05080

20. methylenetetrahydrofolate reductase NADPH2, EC 1.5.1.20
   5-Methyltetrahydrofolate + NADP+ ⇌ 2 H+ + 5,10-Methylenetetrahydrofolate + NADPH  (cytosol)
   Genes: M013TW_RS01700

21. GTP 7, 8-8, 9-Dihydrolase, EC 3.5.4.16
   GTP + H2O → Formamidopyrimidine nucleoside triphosphate  (cytosol)
   Genes: M013TW_RS02810

22. Formamidopyrimidine Nucleoside Triphosphate 7, 8-8, 9-Dihydrolase, EC 3.5.4.16
   Formamidopyrimidine nucleoside triphosphate + H2O → 2,5-Diaminopyrimidine nucleoside triphosphate + Formate + H+  (cytosol)
   Genes: M013TW_RS02810

23. GTP 7, 8-8, 9-Dihydrolase, EC 3.5.4.16
   2,5-Diaminopyrimidine nucleoside triphosphate → 2,5-Diamino-6-(5-triphosphoryl-3,4-trihydroxy-2-oxopentyl)- amino-4-oxopyrimidine  (cytosol)
   Genes: M013TW_RS02810

24. 2-Amino-4-Hydroxy-6- (Erythro-1, 2, 3-Trihydroxypropyl) Dihydropteridine Triphosphate 7, 8-8, 9-Dihydrolase, EC 3.5.4.16
   7,8-dihydroneopterin 3-triphosphate(4-) + H2O → 2,5-Diamino-6-(5-triphosphoryl-3,4-trihydroxy-2-oxopentyl)- amino-4-oxopyrimidine  (cytosol)
   Genes: M013TW_RS02810